SRR9220513.asm1 (Gibbons-Lab/2021_microbiome_course_data): Glycerolipid metabolism
Organism: an organism or community that the file does not name
3 reactions and 6 genes.
The model file names no subsystems; reactions are grouped by the subsystem or pathway that their identifiers have in BiGG, VMH, KEGG or MetaCyc, so a group may be only a fragment of its pathway.

- D-Glyceraldehyde + H+ + NADPH <=> Glycerol + NADP+ in the cytosol. Alcohol dehydrogenase  glycerol  NADP (EC 1.1.1.2, 1.1.1.21, 1.1.1.372, 1.1.1.72), encoded by k141_183_25 or k141_31_117 or k141_35_30 or k141_91_11.
- ATP + Dihydroxyacetone => ADP + Dihydroxyacetone phosphate + H+ in the cytosol. Dihydroxyacetone kinase (EC 2.7.1.29), encoded by k141_91_46.
- D-Glyceraldehyde + H2O + NAD+ => (R)-Glycerate + 2 H+ + NADH in the cytosol. D-Glyceraldehyde dehydrogenase (EC 1.2.1.3), encoded by k141_159_20.